One subsystem of GEM_ADVE_OB3b_sMMO (junwony/OB3b_GEM), a genome-scale metabolic model of an organism or community that the file does not name: 19 reactions and 19 genes.
The model file names no subsystems; reactions are grouped by the subsystem or pathway that their identifiers have in BiGG, VMH, KEGG or MetaCyc, so a group may be only a fragment of its pathway.

1. N2-Acetyl-L-ornithine:2-oxoglutarate aminotransferase, EC 2.6.1.11
   2-Oxoglutarate + N-Acetylornithine <=> L-Glutamate + 2-Acetamido-5-oxopentanoate  (cytosol)
   Genes: ADVE02_v2_12390 or ADVE02_v2_11278

2. ATP:L-glutamate 5-phosphotransferase, EC 2.7.2.11
   ATP + L-Glutamate <=> ADP + L-Glutamyl 5-phosphate  (cytosol)
   Genes: ADVE02_v2_10193

3. L-glutamate-5-semialdehyde:NADP+ 5-oxidoreductase (phosphorylating), EC 1.2.1.41
   NADPH + H+ + L-Glutamyl 5-phosphate => NADP + Phosphate + L-Glutamate5-semialdehyde  (cytosol)
   Genes: ADVE02_v2_11838

4. L-glutamate 5-semialdehyde dehydratase (spontaneous)
   L-Glutamate5-semialdehyde => H2O + H+ + 1-Pyrroline-5-carboxylate  (cytosol)

5. L-Proline:NADP+ 5-oxidoreductase, EC 1.5.1.2
   NADPH + 2 H+ + 1-Pyrroline-5-carboxylate => NADP + L-Proline  (cytosol)
   Genes: ADVE02_v2_10057

6. Proline dehydrogenase, EC 1.5.99.8
   FAD + L-Proline => FADH2 + 1-Pyrroline-5-carboxylate  (cytosol)
   Genes: ADVE02_v2_12408

7. L-Proline:NAD+ 5-oxidoreductase, EC 1.5.1.2
   NADH + 2 H+ + 1-Pyrroline-5-carboxylate => NAD + L-Proline  (cytosol)
   Genes: ADVE02_v2_10057

8. Acetyl-CoA:L-glutamate N-acetyltransferase, EC 2.3.1.1
   Acetyl-CoA + L-Glutamate => CoA + H+ + N-Acetyl-L-glutamate  (cytosol)
   Genes: ADVE02_v2_12460

9. N2-Acetyl-L-ornithine:L-glutamate N-acetyltransferase, EC 2.3.1.35
   L-Glutamate + N-Acetylornithine <=> Ornithine + N-Acetyl-L-glutamate  (cytosol)
   Genes: ADVE02_v2_12460

10. N2-Acetyl-L-ornithine amidohydrolase, EC 3.5.1.14, 3.5.1.16
   H2O + N-Acetylornithine <=> Acetate + Ornithine  (cytosol)
   Genes: ADVE02_v2_10028

11. L-Ornithine:2-oxo-acid aminotransferase, EC 2.6.1.13
   2-Oxoglutarate + Ornithine => L-Glutamate + L-Glutamate5-semialdehyde  (cytosol)
   Genes: ADVE02_v2_10107 or ADVE02_v2_11356

12. Carbamoyl-phosphate:L-ornithine carbamoyltransferase, EC 2.1.3.3
   Ornithine + Carbamoylphosphate => Phosphate + H+ + Citrulline  (cytosol)
   Genes: ADVE02_v2_12391

13. L-ornithine carboxy-lyase (putrescine-forming), EC 4.1.1.17
   Ornithine + H+ => Putrescine + CO2  (cytosol)
   Genes: ADVE02_v2_13749

14. ATP:N-acetyl-L-glutamate 5-phosphotransferase, EC 2.7.2.8
   ATP + N-Acetyl-L-glutamate <=> ADP + n-acetylglutamyl-phosphate  (cytosol)
   Genes: ADVE02_v2_13329 and ADVE02_v2_11768

15. N-acetyl-L-glutamate-5-semialdehyde:NADP+ 5-oxidoreductase (phosphrylating), EC 1.2.1.38
   NADPH + H+ + n-acetylglutamyl-phosphate => NADP + Phosphate + 2-Acetamido-5-oxopentanoate  (cytosol)
   Genes: ADVE02_v2_10908

16. 4-Aminobutyraldehyde:NAD+ oxidoreductase, EC 1.2.1.3
   H2O + NADP + 4-Aminobutanal => NADPH + 2 H+ + GABA  (cytosol)
   Genes: ADVE02_v2_12734 and ADVE02_v2_12055

17. 4-aminobutanal:NAD+ 1-oxidoreductase, EC 1.2.1.-, 1.2.1.19, 1.2.1.3
   H2O + NAD + 4-Aminobutanal => NADH + 2 H+ + GABA  (cytosol)
   Genes: ADVE02_v2_12734 and ADVE02_v2_12055

18. Urea-1-carboxylate amidohydrolase, EC 3.5.1.54
   H2O + 3 H+ + Allophanate => 2 CO2 + 2 NH3  (cytosol)
   Genes: ADVE02_v2_13813 and ADVE02_v2_13812

19. spermidine:oxygen oxidoreductase (spermidine-forming), EC 1.5.3.17, 1.5.3.16
   H2O + O2 + Spermine => 3-Aminopropanal + Spermidine + H2O2  (cytosol)

Genes: ADVE02_v2_10193, ADVE02_v2_12460, ADVE02_v2_12408, ADVE02_v2_12390, ADVE02_v2_11278, ADVE02_v2_13329, ADVE02_v2_11768, ADVE02_v2_10057, ADVE02_v2_10028, ADVE02_v2_12734, ADVE02_v2_12055, ADVE02_v2_11838, ADVE02_v2_10107, ADVE02_v2_11356, ADVE02_v2_10908, ADVE02_v2_13813, ADVE02_v2_13812, ADVE02_v2_12391, ADVE02_v2_13749

Subsystem: Arginine and proline metabolism